# Biosynthesis of nucleotide sugars - Serratia marcescens WW4
KEGG pathway smw01250
Organism: Serratia marcescens WW4 (Prokaryotes > Bacteria > Enterobacteria > Serratia)
The steps and any description are KEGG's general ones. This genome's genes are matched to them by orthology.
Class: Pathway map

UDP-MurNAc biosynthesis, Fru-6P => UDP-MurNAc (module M00995, complete in this genome)
1) D-Fructose 6-phosphate => D-Glucosamine 6-phosphate. L-Glutamine + D-Fructose 6-phosphate <=> L-Glutamate + D-Glucosamine 6-phosphate (R00768, EC 2.6.1.16). Catalysed by glutamine---fructose-6-phosphate transaminase (isomerizing): glmS (SMWW4_v1c00110).
2) D-Glucosamine 6-phosphate => alpha-D-Glucosamine 1-phosphate. alpha-D-Glucosamine 1-phosphate <=> D-Glucosamine 6-phosphate (R02060, EC 5.4.2.10). Catalysed by phosphoglucosamine mutase: glmM (SMWW4_v1c04270).
3) alpha-D-Glucosamine 1-phosphate => N-Acetyl-alpha-D-glucosamine 1-phosphate. Acetyl-CoA + alpha-D-Glucosamine 1-phosphate <=> CoA + N-Acetyl-alpha-D-glucosamine 1-phosphate (R05332, EC 2.3.1.157). Catalysed by bifunctional UDP-N-acetylglucosamine pyrophosphorylase / glucosamine-1-phosphate N-acetyltransferase: glmU (SMWW4_v1c00100).
4) N-Acetyl-alpha-D-glucosamine 1-phosphate => UDP-N-acetyl-alpha-D-glucosamine. UTP + N-Acetyl-alpha-D-glucosamine 1-phosphate <=> Diphosphate + UDP-N-acetyl-alpha-D-glucosamine (R00416, EC 2.7.7.23). Catalysed by bifunctional UDP-N-acetylglucosamine pyrophosphorylase / glucosamine-1-phosphate N-acetyltransferase: glmU.
5) UDP-N-acetyl-alpha-D-glucosamine => UDP-N-acetyl-3-(1-carboxyvinyl)-D-glucosamine. Phosphoenolpyruvate + UDP-N-acetyl-alpha-D-glucosamine <=> UDP-N-acetyl-3-(1-carboxyvinyl)-D-glucosamine + Orthophosphate (R00660, EC 2.5.1.7). Catalysed by UDP-N-acetylglucosamine 1-carboxyvinyltransferase: murA (SMWW4_v1c43170).
6) UDP-N-acetyl-3-(1-carboxyvinyl)-D-glucosamine => UDP-N-acetylmuramate. UDP-N-acetylmuramate + NAD+ <=> UDP-N-acetyl-3-(1-carboxyvinyl)-D-glucosamine + NADH + H+ (R03191, EC 1.3.1.98). Catalysed by UDP-N-acetylmuramate dehydrogenase: murB (SMWW4_v1c02690). Alternatively: UDP-N-acetylmuramate + NADP+ <=> UDP-N-acetyl-3-(1-carboxyvinyl)-D-glucosamine + NADPH + H+ (R03192, EC 1.3.1.98). Catalysed by UDP-N-acetylmuramate dehydrogenase: murB.

ADP-LDmanHep biosynthesis, sedoheptulose-7P => ADP-LDmanHep (module M00064, complete in this genome)
1) Sedoheptulose 7-phosphate <=> D-glycero-beta-D-manno-Heptose 7-phosphate (R05645, EC 5.3.1.28). Catalysed by D-sedoheptulose 7-phosphate isomerase: lpcA (SMWW4_v1c08750).
2) D-glycero-beta-D-manno-Heptose 7-phosphate => D-glycero-beta-D-manno-Heptose 1,7-bisphosphate. ATP + D-glycero-beta-D-manno-Heptose 7-phosphate <=> ADP + D-glycero-beta-D-manno-Heptose 1,7-bisphosphate (R05646, EC 2.7.1.167). Catalysed by D-beta-D-heptose 7-phosphate kinase / D-beta-D-heptose 1-phosphate adenosyltransferase: rfaE (SMWW4_v1c42130).
3) D-glycero-beta-D-manno-Heptose 1,7-bisphosphate => D-glycero-beta-D-manno-Heptose 1-phosphate. D-glycero-beta-D-manno-Heptose 1,7-bisphosphate + H2O <=> D-glycero-beta-D-manno-Heptose 1-phosphate + Orthophosphate (R05647, EC 3.1.3.82). Catalysed by D-glycero-D-manno-heptose 1,7-bisphosphate phosphatase: gmhB (SMWW4_v1c38730).
4) D-glycero-beta-D-manno-Heptose 1-phosphate => ADP-D-glycero-beta-D-manno-heptose. ATP + D-glycero-beta-D-manno-Heptose 1-phosphate <=> Diphosphate + ADP-D-glycero-beta-D-manno-heptose (R05644, EC 2.7.7.70). Catalysed by D-beta-D-heptose 7-phosphate kinase / D-beta-D-heptose 1-phosphate adenosyltransferase: rfaE.
5) ADP-D-glycero-beta-D-manno-heptose <=> ADP-L-glycero-beta-D-manno-heptose (R05176, EC 5.1.3.20). Catalysed by ADP-L-glycero-D-manno-heptose 6-epimerase: rfaD (SMWW4_v1c47560).

CMP-KDO biosynthesis, ribulose-5P => CMP-KDO (module M00063, complete in this genome)
1) D-Ribulose 5-phosphate => D-Arabinose 5-phosphate. D-Arabinose 5-phosphate <=> D-Ribulose 5-phosphate (R01530, EC 5.3.1.13). Catalysed by arabinose-5-phosphate isomerase: kdsD (SMWW4_v1c43250).
2) D-Arabinose 5-phosphate => 3-Deoxy-D-manno-octulosonate 8-phosphate. 3-Deoxy-D-manno-octulosonate 8-phosphate + Orthophosphate <=> Phosphoenolpyruvate + D-Arabinose 5-phosphate + H2O (R03254, EC 2.5.1.55). Catalysed by 2-dehydro-3-deoxyphosphooctonate aldolase (KDO 8-P synthase): kdsA (SMWW4_v1c20150).
3) 3-Deoxy-D-manno-octulosonate 8-phosphate => 3-Deoxy-D-manno-octulosonate. 3-Deoxy-D-manno-octulosonate 8-phosphate + H2O <=> 3-Deoxy-D-manno-octulosonate + Orthophosphate (R03350, EC 3.1.3.45). Catalysed by 3-deoxy-D-manno-octulosonate 8-phosphate phosphatase (KDO 8-P phosphatase): kdsC (SMWW4_v1c43260).
4) 3-Deoxy-D-manno-octulosonate => CMP-3-deoxy-D-manno-octulosonate. CTP + 3-Deoxy-D-manno-octulosonate <=> Diphosphate + CMP-3-deoxy-D-manno-octulosonate (R03351, EC 2.7.7.38). Catalysed by 3-deoxy-manno-octulosonate cytidylyltransferase (CMP-KDO synthetase): kdsB (SMWW4_v1c17020).

Und-P-alpha-L-Ara4N biosynthesis, UDP-Glc => UDP-L-Ara4FN => Und-P-alpha-L-Ara4N (module M00761, complete in this genome)
1) UDP-glucose => UDP-glucuronate. UDP-glucose + H2O + 2 NAD+ <=> UDP-glucuronate + 2 NADH + 2 H+ (R00286, EC 1.1.1.22). Catalysed by UDPglucose 6-dehydrogenase: ugd (SMWW4_v1c27210).
2) UDP-glucuronate => UDP-L-Ara4O. UDP-glucuronate + NAD+ <=> UDP-L-Ara4O + CO2 + NADH + H+ (R07658, EC 1.1.1.305). Catalysed by UDP-4-amino-4-deoxy-L-arabinose formyltransferase / UDP-glucuronic acid dehydrogenase (UDP-4-keto-hexauronic acid decarboxylating): arnA (SMWW4_v1c21850).
3) UDP-L-Ara4O => UDP-L-Ara4N. UDP-L-Ara4O + L-Glutamate <=> UDP-L-Ara4N + 2-Oxoglutarate (R07659, EC 2.6.1.87). Catalysed by UDP-4-amino-4-deoxy-L-arabinose-oxoglutarate aminotransferase: arnB (SMWW4_v1c21830).
4) UDP-L-Ara4N => UDP-L-Ara4FN. 10-Formyltetrahydrofolate + UDP-L-Ara4N <=> Tetrahydrofolate + UDP-L-Ara4FN (R07660, EC 2.1.2.13). Catalysed by UDP-4-amino-4-deoxy-L-arabinose formyltransferase / UDP-glucuronic acid dehydrogenase (UDP-4-keto-hexauronic acid decarboxylating): arnA.
5) UDP-L-Ara4FN => Undecaprenyl phosphate alpha-L-Ara4FN. UDP-L-Ara4FN + di-trans,poly-cis-Undecaprenyl phosphate <=> Undecaprenyl phosphate alpha-L-Ara4FN + UDP (R07661, EC 2.4.2.53). Catalysed by undecaprenyl-phosphate 4-deoxy-4-formamido-L-arabinose transferase: arnC (SMWW4_v1c21840).
6) Undecaprenyl phosphate alpha-L-Ara4FN => Undecaprenyl phosphate alpha-L-Ara4N. Undecaprenyl phosphate alpha-L-Ara4FN + H2O <=> Undecaprenyl phosphate alpha-L-Ara4N + Formate (R07662, EC 3.5.1.-). Catalysed by undecaprenyl phosphate-alpha-L-ara4FN deformylase: arnD (SMWW4_v1c21860).

dTDP-D-Fuc4NAc biosynthesis, Glc-1P => dTDP-D-Fuc4NAc (module M01025, complete in this genome)
1) D-Glucose 1-phosphate => dTDP-glucose. dTTP + D-Glucose 1-phosphate <=> Diphosphate + dTDP-glucose (R02328, EC 2.7.7.24). Catalysed by glucose-1-phosphate thymidylyltransferase: rffH (SMWW4_v1c01760), SMWW4_v1c05140.
2) dTDP-glucose => dTDP-4-oxo-6-deoxy-D-glucose. dTDP-glucose <=> dTDP-4-oxo-6-deoxy-D-glucose + H2O (R06513, EC 4.2.1.46). Catalysed by dTDP-glucose 4,6-dehydratase: SMWW4_v1c01750, SMWW4_v1c05130.
3) dTDP-4-oxo-6-deoxy-D-glucose => dTDP-4-amino-4,6-dideoxy-D-galactose. dTDP-4-amino-4,6-dideoxy-D-galactose + 2-Oxoglutarate <=> dTDP-4-oxo-6-deoxy-D-glucose + L-Glutamate (R04438, EC 2.6.1.59). Catalysed by dTDP-4-amino-4,6-dideoxygalactose transaminase: rffA (SMWW4_v1c01780), SMWW4_v1c05160.
4) dTDP-4-amino-4,6-dideoxy-D-galactose => dTDP-4-acetamido-4,6-dideoxy-alpha-D-galactose. Acetyl-CoA + dTDP-4-amino-4,6-dideoxy-D-galactose <=> CoA + dTDP-4-acetamido-4,6-dideoxy-alpha-D-galactose (R10142, EC 2.3.1.210). Catalysed by dTDP-4-amino-4,6-dideoxy-D-galactose acyltransferase: rffC (SMWW4_v1c01770).

UDP-Glc biosynthesis, Glc => UDP-Glc (module M00549, complete in this genome)
1) alpha-D-Glucose => alpha-D-Glucose 6-phosphate. ATP + alpha-D-Glucose <=> ADP + alpha-D-Glucose 6-phosphate (R01786, EC 2.7.1.2). Catalysed by glucokinase: glk (SMWW4_v1c35280).
2) alpha-D-Glucose 6-phosphate => D-Glucose 1-phosphate. D-Glucose 1-phosphate <=> alpha-D-Glucose 6-phosphate (R00959, EC 5.4.2.2). Catalysed by phosphoglucomutase: pgm (SMWW4_v1c12060).
3) D-Glucose 1-phosphate => UDP-glucose. UTP + D-Glucose 1-phosphate <=> Diphosphate + UDP-glucose (R00289, EC 2.7.7.9). Catalysed by UTP--glucose-1-phosphate uridylyltransferase: SMWW4_v1c15650, galF (SMWW4_v1c15660), galU (SMWW4_v1c27220).

GDP-Man biosynthesis, Fru-6P => GDP-Man (module M01000, complete in this genome)
1) D-Fructose 6-phosphate <=> D-Mannose 6-phosphate. D-Mannose 6-phosphate <=> D-Fructose 6-phosphate (R00772, EC 5.3.1.8). Catalysed by mannose-6-phosphate isomerase: manA (SMWW4_v1c22880).
2) D-Mannose 6-phosphate <=> D-Mannose 1-phosphate (R01818, EC 5.4.2.8). Catalysed by phosphomannomutase: SMWW4_v1c15810, SMWW4_v1c15840.
3) D-Mannose 1-phosphate => GDP-mannose. GTP + D-Mannose 1-phosphate <=> Diphosphate + GDP-mannose (R00885, EC 2.7.7.13). Catalysed by mannose-1-phosphate guanylyltransferase: SMWW4_v1c15800, cpsB (SMWW4_v1c15830).

UDP-Gal biosynthesis, Gal => UDP-Gal (module M00554, complete in this genome)
1) alpha-D-Galactose => alpha-D-Galactose 1-phosphate. ATP + alpha-D-Galactose <=> ADP + alpha-D-Galactose 1-phosphate (R01092, EC 2.7.1.6). Catalysed by galactokinase: galK (SMWW4_v1c12570).
2) alpha-D-Galactose 1-phosphate => UDP-alpha-D-galactose. UDP-glucose + alpha-D-Galactose 1-phosphate <=> D-Glucose 1-phosphate + UDP-alpha-D-galactose (R00955, EC 2.7.7.12). Catalysed by UDPglucose--hexose-1-phosphate uridylyltransferase: galT (SMWW4_v1c12580).

UDP-ManNAcA biosynthesis, UDP-GlcNAc => UDP-ManNAcA (module M01014, complete in this genome)
1) UDP-N-acetyl-alpha-D-glucosamine <=> UDP-N-acetyl-D-mannosamine (R00420, EC 5.1.3.14). Catalysed by UDP-N-acetylglucosamine 2-epimerase (non-hydrolysing): rffE (SMWW4_v1c01730).
2) UDP-N-acetyl-D-mannosamine => UDP-N-acetyl-D-mannosaminouronate. UDP-N-acetyl-D-mannosamine + 2 NAD+ + H2O <=> UDP-N-acetyl-D-mannosaminouronate + 2 NADH + 2 H+ (R03317, EC 1.1.1.336). Catalysed by UDP-N-acetyl-D-mannosaminuronic acid dehydrogenase: rffD (SMWW4_v1c01740).

GDP-DDmanHep biosynthesis, sedoheptulose-7P => GDP-DDmanHep (module M01028, partly present)
1) Sedoheptulose 7-phosphate <=> D-glycero-alpha-D-manno-Heptose 7-phosphate (R09769, EC 5.3.1.28). Catalysed by D-sedoheptulose 7-phosphate isomerase: lpcA.
2) D-glycero-alpha-D-manno-Heptose 7-phosphate => D-glycero-alpha-D-manno-Heptose 1,7-bisphosphate. Reaction R09770. No gene is listed for this step.
3) D-glycero-alpha-D-manno-Heptose 1,7-bisphosphate => D-glycero-alpha-D-manno-Heptose 1-phosphate. D-glycero-alpha-D-manno-Heptose 1,7-bisphosphate + H2O <=> D-glycero-alpha-D-manno-Heptose 1-phosphate + Orthophosphate (R09771, EC 3.1.3.83). Catalysed by D-glycero-D-manno-heptose 1,7-bisphosphate phosphatase: gmhB.
4) D-glycero-alpha-D-manno-Heptose 1-phosphate => GDP-D-glycero-alpha-D-manno-heptose. Reaction R09772. No gene is listed for this step.

Further reactions
1,6-Anhydro-N-acetyl-beta-muramate => N-Acetylmuramic acid 6-phosphate. ATP + 1,6-Anhydro-N-acetyl-beta-muramate + H2O <=> ADP + N-Acetylmuramic acid 6-phosphate (R12755, EC 2.7.1.170). Catalysed by anhydro-N-acetylmuramic acid kinase: anmK (SMWW4_v1c22450).
UDP-glucuronate <=> UDP-D-galacturonate (R01385, EC 5.1.3.6). Catalysed by UDP-glucuronate 4-epimerase: SMWW4_v1c27200.
UDP-glucose <=> UDP-alpha-D-galactose (R00291, EC 5.1.3.2). Catalysed by UDP-glucose 4-epimerase: galE (SMWW4_v1c15820).
D-Glucose 1-phosphate => ADP-glucose. ATP + D-Glucose 1-phosphate <=> Diphosphate + ADP-glucose (R00948, EC 2.7.7.27). Catalysed by glucose-1-phosphate adenylyltransferase: glgC (SMWW4_v1c45960).
alpha-D-Glucose 6-phosphate <=> D-Fructose 6-phosphate (R13199, EC 5.3.1.9). Catalysed by glucose-6-phosphate isomerase: pgi (SMWW4_v1c44450).
D-Fructose => D-Fructose 6-phosphate. ATP + D-Fructose <=> ADP + D-Fructose 6-phosphate (R00760, EC 2.7.1.4). Catalysed by fructokinase: mak (SMWW4_v1c09910), SMWW4_v1c41680.

Modules complete in this genome
CMP-KDO biosynthesis, ribulose-5P => CMP-KDO (M00063)
ADP-LDmanHep biosynthesis, sedoheptulose-7P => ADP-LDmanHep (M00064)
UDP-Glc biosynthesis, Glc => UDP-Glc (M00549)
Und-P-alpha-L-Ara4N biosynthesis, UDP-Glc => UDP-L-Ara4FN => Und-P-alpha-L-Ara4N (M00761)
UDP-Gal biosynthesis, Gal => UDP-Gal (M00554)
UDP-GlcNAc biosynthesis, prokaryotes, Fru-6P => UDP-GlcNAc (M00909)
UDP-MurNAc biosynthesis, Fru-6P => UDP-MurNAc (M00995)
UDP-GlcA/GalA biosynthesis, UDP-Glc => UDP-GlcA => UDP-GalA (M00999)
UDP-ManNAcA biosynthesis, UDP-GlcNAc => UDP-ManNAcA (M01014)
dTDP-D-Fuc4NAc biosynthesis, Glc-1P => dTDP-D-Fuc4NAc (M01025)
GDP-Man biosynthesis, Fru-6P => GDP-Man (M01000)
